One subsystem of AGORA2 Salmonella enterica subsp enterica serovar Enteritidis str 08 0627, a genome-scale metabolic model of Salmonella enterica subsp enterica serovar Enteritidis str 08 0627, version 2.01: 23 reactions and 17 genes.

1. Carbamoyl-Phosphate Synthase (Glutamine-Hydrolysing), EC 6.3.5.5
   2 ATP + L-glutamine + H2O + Bicarbonate → 2 ADP + Carbamoyl phosphate + L-glutamate + 2 H+ + phosphate  (cytosol)
   Genes: 1182761.3.3556_1.peg or 1182761.3.3557_4.peg

2. aspartate carbamoyltransferase, EC 2.1.3.2
   L-aspartate + Carbamoyl phosphate → N-Carbamoyl-L-aspartate + H+ + phosphate  (cytosol)
   Genes: 1182761.3.3660_5.peg

3. Dihydroorotase, EC 3.5.2.3
   (S)-dihydroorotate + H2O ⇌ N-Carbamoyl-L-aspartate + H+  (cytosol)
   Genes: 1182761.3.539_6.peg

4. CTP Synthase (Glutamine), EC 6.3.4.2
   ATP + L-glutamine + H2O + UTP → ADP + CTP + L-glutamate + 2 H+ + phosphate  (cytosol)
   Genes: 1182761.3.2484_19.peg

5. dihydoorotic acid dehydrogenase (quinone8), EC 1.3.5.2
   (S)-dihydroorotate + Ubiquinone-8 → Orotate + Ubiquinol-8  (cytosol)
   Genes: 1182761.3.1424_12.peg

6. Orotidine-5-phosphate pyrophosphate phosphoribosyltransferase, EC 2.4.2.10
   Orotate + 5-Phospho-alpha-D-ribose 1-diphosphate → Orotidine 5-phosphate + Diphosphate  (cytosol)
   Genes: 1182761.3.4130_13.peg

7. Orotidine-5-Phosphate Decarboxylase, EC 4.1.1.23
   H+ + Orotidine 5-phosphate → CO2 + UMP  (cytosol)
   Genes: 1182761.3.3764_14.peg

8. dihydroorotic acid (menaquinone-8), EC 1.3.5.2
   (S)-dihydroorotate + Menaquinone 8 → Menaquinol 8 + Orotate  (cytosol)
   Genes: 1182761.3.1424_12.peg

9. Uridine Kinase (ATP:Uridine), EC 2.7.1.213, 2.7.1.48
   ATP + Uridine → ADP + H+ + UMP  (cytosol)
   Genes: YS7_RS0122215

10. cytidine kinase (dCTP:Cytidine), EC 2.7.1.48
   Cytidine + dCTP → CMP + dCDP + H+  (cytosol)
   Genes: YS7_RS0122215

11. cytidine kinase (dUTP:Cytidine), EC 2.7.1.48
   Cytidine + dUTP → CMP + dUDP + H+  (cytosol)
   Genes: YS7_RS0122215

12. cytidine kinase (dATP:Cytidine), EC 2.7.1.48
   Cytidine + dATP → CMP + dADP + H+  (cytosol)
   Genes: YS7_RS0122215

13. cytidine kinase (dGTP:Cytidine), EC 2.7.1.48
   Cytidine + dGTP → CMP + dGDP + H+  (cytosol)
   Genes: YS7_RS0122215

14. cytidine kinase (dTTP:Cytidine), EC 2.7.1.48
   Cytidine + dTTP → CMP + dTDP + H+  (cytosol)
   Genes: YS7_RS0122215

15. uridine kinase (GTP:Uridine), EC 2.7.1.48
   GTP + Uridine → GDP + H+ + UMP  (cytosol)
   Genes: YS7_RS0122215

16. uridine kinase (ITP:Uridine), EC 2.7.1.48
   ITP(3-) + Uridine → H+ + IDP(3-) + UMP  (cytosol)
   Genes: YS7_RS0122215

17. uridine kinase (UTP:Uridine), EC 2.7.1.48
   Uridine + UTP → H+ + UDP + UMP  (cytosol)
   Genes: YS7_RS0122215

18. uridine kinase (dCTP:Uridine), EC 2.7.1.48
   dCTP + Uridine → dCDP + H+ + UMP  (cytosol)
   Genes: YS7_RS0122215

19. uridine kinase (dUTP:Uridine), EC 2.7.1.48
   dUTP + Uridine → dUDP + H+ + UMP  (cytosol)
   Genes: YS7_RS0122215

20. uridine kinase (dATP:Uridine), EC 2.7.1.48
   dATP + Uridine → dADP + H+ + UMP  (cytosol)
   Genes: YS7_RS0122215

21. uridine kinase (dGTP:Uridine), EC 2.7.1.48
   dGTP + Uridine → dGDP + H+ + UMP  (cytosol)
   Genes: YS7_RS0122215

22. uridine kinase (dTTP:Uridine), EC 2.7.1.48
   dTTP + Uridine → dTDP + H+ + UMP  (cytosol)
   Genes: YS7_RS0122215

23. yUMP synthetase, EC 4.2.1.70
   alpha-D-Ribose 5-phosphate + uracil ⇌ H2O + Pseudouridine 5-phosphate  (cytosol)
   Genes: (YS7_RS0110370 and YS7_RS0115755) or (YS7_RS0118745 and YS7_RS0102320 and YS7_RS0110980 and YS7_RS0117475 and YS7_RS0119035 and YS7_RS0102575)

Genes: 1182761.3.3660_5.peg, 1182761.3.3556_1.peg, 1182761.3.3557_4.peg, 1182761.3.2484_19.peg, 1182761.3.1424_12.peg, 1182761.3.539_6.peg, 1182761.3.3764_14.peg, 1182761.3.4130_13.peg, YS7_RS0122215, YS7_RS0110370, YS7_RS0115755, YS7_RS0118745, YS7_RS0102320, YS7_RS0110980, YS7_RS0117475, YS7_RS0119035, YS7_RS0102575

Subsystem: Pyrimidine synthesis